One subsystem of KBase model GCF_000316625.1, a genome-scale metabolic model of Nostoc sp. PCC 7107: 7 reactions and 10 genes.
The model file names no subsystems; reactions are grouped by the subsystem or pathway that their identifiers have in BiGG, VMH, KEGG or MetaCyc, so a group may be only a fragment of its pathway.

1. phosphate:oxaloacetate carboxy-lyase (adding phosphate;phosphoenolpyruvate-forming), EC 4.1.1.31
   Phosphate + Oxaloacetate + H+ <-> H2O + CO2 + Phosphoenolpyruvate  (cytosol)
   Genes: NOS7107_RS26520 and NOS7107_RS18620

2. (S)-lactaldehyde:NAD+ oxidoreductase, EC 1.2.1.-, 1.2.1.21, 1.2.1.22
   H2O + NAD + L-Lactaldehyde <-> NADH + 2 H+ + L-Lactate  (cytosol)
   Genes: NOS7107_RS13020

3. Acetyl phosphate phosphohydrolase, EC 3.6.1.7
   H2O + Acetylphosphate -> Phosphate + Acetate + H+  (cytosol)
   Genes: NOS7107_RS25175

4. (S)-Malate:NADP+ oxidoreductase(oxaloacetate-decarboxylating), EC 1.1.1.40
   NADP + L-Malate -> NADPH + CO2 + Pyruvate  (cytosol)
   Genes: NOS7107_RS09740

5. ATP:pyruvate,water phosphotransferase, EC 2.7.9.2
   H2O + ATP + Pyruvate -> Phosphate + AMP + Phosphoenolpyruvate + 3 H+  (cytosol)
   Genes: NOS7107_RS25845 and NOS7107_RS01640

6. (R)-S-Lactoylglutathione hydrolase, EC 3.1.2.6
   H2O + (R)-S-Lactoylglutathione -> GSH + H+ + D-Lactate  (cytosol)
   Genes: NOS7107_RS17480 and NOS7107_RS18365

7. (R)-S-Lactoylglutathione methylglyoxal-lyase (isomerizing), EC 4.4.1.5
   (R)-S-Lactoylglutathione <-> GSH + 2-Oxopropanal  (cytosol)
   Genes: NOS7107_RS08790

Subsystem: Pyruvate metabolism